Biosynthesis of unsaturated fatty acids in Thermovibrio ammonificans (strain DSM 15698 / JCM 12110 / HB-1)
Subsystem of Path2Models BMID000000141844, a genome-scale metabolic model of Thermovibrio ammonificans (strain DSM 15698 / JCM 12110 / HB-1). It holds 6 reactions and 5 genes.
The model assigns no subsystems; reactions are grouped by the KEGG pathway of their KEGG reaction, so a group may be only a fragment of its pathway. Arrows are two-way because the pipeline did not curate directions.

reaction | equation | compartment | EC | gene rule | PMID
R07764 | H2O + (2E)-Octadecenoyl-[acp] ⇌ 3-Hydroxyoctadecanoyl-[acp] | intracellular | 4.2.1.134 | Theam_0617 | -
R07763 | H(+) + 3-Oxostearoyl-[acp] + NADPH ⇌ 3-Hydroxyoctadecanoyl-[acp] + NADP(+) | intracellular | 1.1.1.100 | Theam_0393 | -
R07759 | H(+) + 3-oxooctadecanoyl-CoA(4-) + NADPH ⇌ 3-hydroxyoctadecanoyl-CoA(4-) + NADP(+) | intracellular | 1.1.1.-, 1.1.1.211, 1.1.1.330 | Theam_0393 | -
R07762 | CO(2) + 3-Oxostearoyl-[acp] + holo-[acyl-carrier protein] ⇌ carboxyacetyl-[acyl-carrier protein] + palmitoyl-[acyl-carrier protein] | intracellular | 2.3.1.179, 2.3.1.199, 2.3.1.41 | Theam_0611 | -
R07765 | H(+) + NADH(2-) + (2E)-Octadecenoyl-[acp] ⇌ Octadecanoyl-[acyl-carrier protein] + NAD(+) | intracellular | 1.3.1.93 | Theam_0911 | -
Palmitoyl-CoA hydrolase | H2O + palmitoyl-CoA ⇌ H(+) + palmitate + CoA | intracellular | 3.1.2.2, 3.1.2.22 | Theam_1265 | -